A KEGG organism pathway
Organism: Aliivibrio fischeri ES114 (Prokaryotes > Bacteria > other Gammaproteobacteria > Aliivibrio)
The steps and any description are KEGG's general ones. This genome's genes are matched to them by orthology.

Reaction sequence 1:
Step 1: L-Aspartate => Iminoaspartate. L-Aspartate + Oxygen <=> Iminoaspartate + Hydrogen peroxide (R00481, EC 1.4.3.16). Catalysed by L-aspartate oxidase: nadB (VF_2094).
Step 2: Iminoaspartate => Quinolinate. Quinolinate + 2 H2O + Orthophosphate <=> Iminoaspartate + Glycerone phosphate (R04292, EC 2.5.1.72). Catalysed by quinolinate synthase: nadA (VF_0965).
Step 3: Quinolinate => Nicotinate D-ribonucleotide. Nicotinate D-ribonucleotide + Diphosphate + CO2 <=> Quinolinate + 5-Phospho-alpha-D-ribose 1-diphosphate (R03348, EC 2.4.2.19). Catalysed by nicotinate-nucleotide pyrophosphorylase (carboxylating): nadC (VF_2184).
Step 4: Nicotinate D-ribonucleotide <=> Deamino-NAD+. ATP + Nicotinate D-ribonucleotide <=> Diphosphate + Deamino-NAD+ (R03005, EC 2.7.7.18). Catalysed by nicotinate-nucleotide adenylyltransferase: VF_A0601.
Step 5: Deamino-NAD+ => NAD+. ATP + Deamino-NAD+ + Ammonia <=> AMP + Diphosphate + NAD+ (R00189, EC 6.3.1.5). Catalysed by NAD+ synthase: nadE (VF_A0602).

Further reactions:
Nicotinate D-ribonucleotide => Nicotinate D-ribonucleoside. Nicotinate D-ribonucleotide + H2O <=> Nicotinate D-ribonucleoside + Orthophosphate (R03346, EC 3.1.3.5). Catalysed by 5'-nucleotidase: VF_A0396; 5'/3'-nucleotidase: surE (VF_2070); 5'-nucleotidase / UDP-sugar diphosphatase: ushA (VF_0778).
Nicotinate D-ribonucleoside <=> Nicotinate. Nicotinate D-ribonucleoside + Orthophosphate <=> Nicotinate + alpha-D-Ribose 1-phosphate + H+ (R02295, EC 2.4.2.1). Catalysed by purine-nucleoside phosphorylase: deoD (VF_0507), deoD2 (VF_A0402), deoD3 (VF_A0968).
Deamino-NAD+ => Nicotinate D-ribonucleotide. Deamino-NAD+ + H2O <=> AMP + Nicotinate D-ribonucleotide (R03004, EC 3.6.1.22, 3.6.1.9). Catalysed by NAD+ diphosphatase: nudC (VF_2403); nucleoside triphosphate diphosphatase: mazG (VF_2078).
NAD+ => Nicotinamide D-ribonucleotide. NAD+ + H2O <=> AMP + Nicotinamide D-ribonucleotide (R00103, EC 3.6.1.22, 3.6.1.9). Catalysed by NAD+ diphosphatase: nudC; nucleoside triphosphate diphosphatase: mazG.
Nicotinamide D-ribonucleotide <=> NAD+. ATP + Nicotinamide D-ribonucleotide <=> Diphosphate + NAD+ (R00137, EC 2.7.7.18). Catalysed by nicotinate-nucleotide adenylyltransferase: VF_A0601.
NAD+ => NADP+. ATP + NAD+ <=> ADP + NADP+ (R00104, EC 2.7.1.23). Catalysed by NAD+ kinase: nadK (VF_1997).
NAD+ <=> NADP+. NADPH + NAD+ <=> NADP+ + NADH (R00112, EC 1.6.1.1). Catalysed by NAD(P) transhydrogenase: sthA (VF_2439).
NAD+ => Nicotinamide. NAD+ + Histone N6-acetyl-L-lysine + H2O <=> Nicotinamide + Histone-L-lysine + O-Acetyl-ADP-ribose + H+ (R10633, EC 2.3.1.286). Catalysed by NAD-dependent protein deacetylase/lipoamidase: cobB (VF_1320).
NAD+ => Nicotinamide. NAD+ + Protein N6-acetyl-L-lysine + H2O <=> Nicotinamide + Protein lysine + O-Acetyl-ADP-ribose + H+ (R10634, EC 2.3.1.286). Catalysed by NAD-dependent protein deacetylase/lipoamidase: cobB.
NAD+ <=> NADP+. NADPH + NAD+ + H+ <=> NADP+ + NADH + H+ (R13176, EC 7.1.1.1). Catalysed by proton-translocating NAD(P)+ transhydrogenase subunit alpha: pntA (VF_A0586); proton-translocating NAD(P)+ transhydrogenase subunit beta: pntB (VF_A0585).
Nicotinamide D-ribonucleotide => Nicotinate D-ribonucleotide. Nicotinamide D-ribonucleotide + H2O <=> Nicotinate D-ribonucleotide + Ammonia (R02322, EC 3.5.1.42). Catalysed by nicotinamide-nucleotide amidase: cinA (VF_2591).
Nicotinamide D-ribonucleotide => Nicotinamide-beta-riboside. Nicotinamide D-ribonucleotide + H2O <=> Nicotinamide-beta-riboside + Orthophosphate (R02323, EC 3.1.3.5). Catalysed by 5'-nucleotidase: VF_A0396; 5'/3'-nucleotidase: surE; 5'-nucleotidase / UDP-sugar diphosphatase: ushA.
Nicotinamide-beta-riboside <=> Nicotinamide. Nicotinamide-beta-riboside + Orthophosphate <=> Nicotinamide + alpha-D-Ribose 1-phosphate (R02294, EC 2.4.2.1). Catalysed by purine-nucleoside phosphorylase: deoD, deoD2, deoD3.

Name of this pathway: Nicotinate and nicotinamide metabolism - Aliivibrio fischeri ES114
KEGG pathway vfi00760
Class: Metabolism > Metabolism of cofactors and vitamins

Modules complete in this genome:
NAD biosynthesis, aspartate => quinolinate => NAD (M00115)
